Glycerophospholipid metabolism in an organism or community that the file does not name
Subsystem of SRR9206270.asm1 (Gibbons-Lab/2021_microbiome_course_data), a genome-scale metabolic model of an organism or community that the file does not name. It holds 110 reactions and 21 genes.
The model file names no subsystems; reactions are grouped by the subsystem or pathway that their identifiers have in BiGG, VMH, KEGG or MetaCyc, so a group may be only a fragment of its pathway.

1. 2-acyl-glycerophospho-ethanolamine acyltransferase (n-C14:0) (2AGPEAT140)
   2-Acyl-sn-glycero-3-phosphoethanolamine (n-C14:0) + ATP + Tetradecanoate (n-C14:0) -> AMP + Phosphatidylethanolamine (ditetradecanoyl, n-C14:0) + Diphosphate  (cytosol)
   Genes: k141_119_202 or k141_58_124

2. 2-acyl-glycerophospho-ethanolamine acyltransferase (n-C16:0) (2AGPEAT160), EC 2.3.1.40
   2-Acyl-sn-glycero-3-phosphoethanolamine (n-C16:0) + ATP + Hexadecanoate (n-C16:0) -> AMP + Phosphatidylethanolamine (dihexadecanoyl, n-C16:0) + Diphosphate  (cytosol)
   Genes: k141_119_202 or k141_58_124

3. 2-acyl-glycerophospho-ethanolamine acyltransferase (n-C18:0) (2AGPEAT180), EC 2.3.1.40
   2-Acyl-sn-glycero-3-phosphoethanolamine (n-C18:0) + ATP + Octadecanoate (n-C18:0) -> AMP + Phosphatidylethanolamine (dioctadecanoyl, n-C18:0) + Diphosphate  (cytosol)
   Genes: k141_119_202 or k141_58_124

4. 2-acyl-glycerophospho-ethanolamine acyltransferase (n-C18:1) (2AGPEAT181)
   2-Acyl-sn-glycero-3-phosphoethanolamine (n-C18:1) + ATP + Octadecenoate (n-C18:1) -> AMP + Phosphatidylethanolamine (dioctadec-11-enoyl, n-C18:1) + Diphosphate  (cytosol)
   Genes: k141_119_202 or k141_58_124

5. 2-acyl-glycerophospho-glycerol acyltransferase (n-C18:1) (2AGPGAT181)
   2-Acyl-sn-glycero-3-phosphoglycerol (n-C18:1) + ATP + Octadecenoate (n-C18:1) -> AMP + Phosphatidylglycerol (dioctadec-11-enoyl, n-C18:1) + Diphosphate  (cytosol)
   Genes: k141_119_202 or k141_58_124

6. Acyl-(acyl carrier protein):phosphate acyltransferase (C12:0) (ACPPAT120)
   Dodecanoyl-ACP (n-C12:0ACP) + H+ + Phosphate -> Acyl carrier protein + Dodecanoly-phosphate (n-C12:0)  (cytosol)
   Genes: k141_120_59

7. Acylphosphatase (C12:0) (APH120)
   Dodecanoly-phosphate (n-C12:0) + H2O -> Dodecanoate (n-C12:0) + 2 H+ + Phosphate  (cytosol)

8. 2-acyl-glycerophospho-ethanolamine acyltransferase (n-C12:0) (2AGPEAT120)
   2-Acyl-sn-glycero-3-phosphoethanolamine (n-C12:0) + ATP + Dodecanoate (n-C12:0) -> AMP + Phosphatidylethanolamine (didodecanoyl, n-C12:0) + Diphosphate  (cytosol)
   Genes: k141_119_202 or k141_58_124

9. 2-acyl-glycerophospho-glycerol acyltransferase (n-C12:0) (2AGPGAT120)
   2-Acyl-sn-glycero-3-phosphoglycerol (n-C12:0) + ATP + Dodecanoate (n-C12:0) -> AMP + Phosphatidylglycerol (didodecanoyl, n-C12:0) + Diphosphate  (cytosol)
   Genes: k141_119_202 or k141_58_124

10. Acyl-(acyl carrier protein):phosphate acyltransferase (C14:1) (ACPPAT141)
   H+ + Phosphate + Cis-tetradec-7-enoyl-[acyl-carrier protein] (n-C14:1) -> Acyl carrier protein + Tetradecanoyl-phosphate (n-C14:1)  (cytosol)
   Genes: k141_120_59

11. Acylphosphatase (C14:1) (APH141)
   H2O + Tetradecanoyl-phosphate (n-C14:1) -> 2 H+ + Phosphate + Tetradecenoate (n-C14:1)  (cytosol)

12. 2-acyl-glycerophospho-ethanolamine acyltransferase (n-C14:1) (2AGPEAT141)
   2-Acyl-sn-glycero-3-phosphoethanolamine (n-C14:1) + ATP + Tetradecenoate (n-C14:1) -> AMP + Phosphatidylethanolamine (ditetradec-7-enoyl, n-C14:1) + Diphosphate  (cytosol)
   Genes: k141_119_202 or k141_58_124

13. 2-acyl-glycerophospho-glycerol acyltransferase (n-C14:1) (2AGPGAT141)
   2-Acyl-sn-glycero-3-phosphoglycerol (n-C14:1) + ATP + Tetradecenoate (n-C14:1) -> AMP + Phosphatidylglycerol (ditetradec-7-enoyl, n-C14:1) + Diphosphate  (cytosol)
   Genes: k141_119_202 or k141_58_124

14. Acyl-(acyl carrier protein):phosphate acyltransferase (C16:1) (ACPPAT161)
   H+ + Cis-hexadec-9-enoyl-[acyl-carrier protein] (n-C16:1) + Phosphate -> Acyl carrier protein + Hexadecanoyl-phosphate (n-C16:1)  (cytosol)
   Genes: k141_120_59

15. Acylphosphatase (C16:1) (APH161)
   H2O + Hexadecanoyl-phosphate (n-C16:1) -> 2 H+ + Hexadecenoate (n-C16:1) + Phosphate  (cytosol)

16. 2-acyl-glycerophospho-ethanolamine acyltransferase (n-C16:1) (2AGPEAT161)
   2-Acyl-sn-glycero-3-phosphoethanolamine (n-C16:1) + ATP + Hexadecenoate (n-C16:1) -> AMP + Phosphatidylethanolamine (dihexadec-9enoyl, n-C16:1) + Diphosphate  (cytosol)
   Genes: k141_119_202 or k141_58_124

17. 2-acyl-glycerophospho-glycerol acyltransferase (n-C16:1) (2AGPGAT161)
   2-Acyl-sn-glycero-3-phosphoglycerol (n-C16:1) + ATP + Hexadecenoate (n-C16:1) -> AMP + Phosphatidylglycerol (dihexadec-9-enoyl, n-C16:1) + Diphosphate  (cytosol)
   Genes: k141_119_202 or k141_58_124

18. Glycerol 3 phosphate dehydrogenase  NAD (G3PD1ir), EC 1.1.1.8, 1.1.1.94
   Dihydroxyacetone phosphate + H+ + NADH <-> Glycerol 3-phosphate + NAD+  (cytosol)
   Genes: k141_68_288

19. Glycerol-3-phosphate acyltransferase (C12:0) (G3PAT120), EC 2.3.1.15
   Dodecanoyl-ACP (n-C12:0ACP) + Glycerol 3-phosphate -> 1-dodecanoyl-sn-glycerol 3-phosphate + Acyl carrier protein  (cytosol)
   Genes: k141_120_59

20. 1-tetradecanoyl-sn-glycerol 3-phosphate O-acyltransferase (n-C12:0) (AGPAT120), EC 2.3.1.51
   1-dodecanoyl-sn-glycerol 3-phosphate + Dodecanoyl-ACP (n-C12:0ACP) -> Acyl carrier protein + 1,2-didodecanoyl-sn-glycerol 3-phosphate  (cytosol)
   Genes: k141_14_15 or k141_87_34

21. CDP-diacylglycerol synthetase (n-C12:0) (DASYN120), EC 2.7.7.41
   CTP + H+ + 1,2-didodecanoyl-sn-glycerol 3-phosphate -> CDP-1,2-didodecanoylglycerol + Diphosphate  (cytosol)
   Genes: k141_14_16 or k141_94_60

22. Phosphatidylglycerol synthase (n-C12:0) (PGSA120), EC 2.7.8.5
   CDP-1,2-didodecanoylglycerol + Glycerol 3-phosphate -> CMP + H+ + Phosphatidylglycerophosphate (didodecanoyl, n-C12:0)  (cytosol)
   Genes: k141_119_72

23. Phosphatidylglycerol phosphate phosphatase (n-C14:0) (PGPP120), EC 3.1.3.27
   H2O + Phosphatidylglycerophosphate (didodecanoyl, n-C12:0) -> Phosphatidylglycerol (didodecanoyl, n-C12:0) + Phosphate  (cytosol)
   Genes: k141_19_10 or k141_42_14

24. Phosphatidylserine syntase (n-C12:0) (PSSA120), EC 2.7.8.8
   CDP-1,2-didodecanoylglycerol + L-Serine -> CMP + H+ + Phosphatidylserine (didodecanoyl, n-C12:0)  (cytosol)
   Genes: k141_119_126

25. Phosphatidylserine decarboxylase (n-C12:0) (PSD120), EC 4.1.1.65
   H+ + Phosphatidylserine (didodecanoyl, n-C12:0) -> CO2 + Phosphatidylethanolamine (didodecanoyl, n-C12:0)  (cytosol)
   Genes: k141_119_127

26. Phosphatidate phosphatase (n-C12:0) (PAPA120)
   H2O + 1,2-didodecanoyl-sn-glycerol 3-phosphate -> 1,2-Diacyl-sn-glycerol (didodecanoyl, n-C12:0) + Phosphate  (cytosol)
   Genes: k141_19_10

27. Diacylglycerol kinase (n-C12:0) (DAGK120)
   1,2-Diacyl-sn-glycerol (didodecanoyl, n-C12:0) + ATP -> ADP + H+ + 1,2-didodecanoyl-sn-glycerol 3-phosphate  (cytosol)

28. Glycerol-3-phosphate acyltransferase (C14:1) (G3PAT141), EC 2.3.1.15
   Glycerol 3-phosphate + Cis-tetradec-7-enoyl-[acyl-carrier protein] (n-C14:1) -> 1-tetradec-7-enoyl-sn-glycerol 3-phosphate + Acyl carrier protein  (cytosol)
   Genes: k141_120_59

29. 1-tetradec-7-enoyl-sn-glycerol 3-phosphate O-acyltransferase (n-C14:1) (AGPAT141), EC 2.3.1.51
   1-tetradec-7-enoyl-sn-glycerol 3-phosphate + Cis-tetradec-7-enoyl-[acyl-carrier protein] (n-C14:1) -> Acyl carrier protein + 1,2-ditetradec-7-enoyl-sn-glycerol 3-phosphate  (cytosol)
   Genes: k141_87_34

30. CDP-diacylglycerol synthetase (n-C14:1) (DASYN141), EC 2.7.7.41
   CTP + H+ + 1,2-ditetradec-7-enoyl-sn-glycerol 3-phosphate -> CDP-1,2-ditetradec-7-enoylglycerol + Diphosphate  (cytosol)
   Genes: k141_14_16 or k141_94_60

31. Phosphatidylglycerol synthase (n-C14:1) (PGSA141)
   CDP-1,2-ditetradec-7-enoylglycerol + Glycerol 3-phosphate -> CMP + H+ + Phosphatidylglycerophosphate (ditetradec-7-enoyl, n-C14:1)  (cytosol)
   Genes: k141_119_72

32. Phosphatidylglycerol phosphate phosphatase (n-C14:1) (PGPP141)
   H2O + Phosphatidylglycerophosphate (ditetradec-7-enoyl, n-C14:1) -> Phosphatidylglycerol (ditetradec-7-enoyl, n-C14:1) + Phosphate  (cytosol)
   Genes: k141_19_10 or k141_42_14

33. Phosphatidylserine syntase (n-C14:1) (PSSA141)
   CDP-1,2-ditetradec-7-enoylglycerol + L-Serine -> CMP + H+ + Phosphatidylserine (ditetradec-7-enoyl, n-C14:1)  (cytosol)
   Genes: k141_119_126

34. Phosphatidylserine decarboxylase (n-C14:1) (PSD141)
   H+ + Phosphatidylserine (ditetradec-7-enoyl, n-C14:1) -> CO2 + Phosphatidylethanolamine (ditetradec-7-enoyl, n-C14:1)  (cytosol)
   Genes: k141_119_127

35. Phosphatidate phosphatase (n-C14:1) (PAPA141)
   H2O + 1,2-ditetradec-7-enoyl-sn-glycerol 3-phosphate -> 1,2-Diacyl-sn-glycerol (ditetradec-7-enoyl, n-C14:1) + Phosphate  (cytosol)
   Genes: k141_19_10

36. Diacylglycerol kinase (n-C14:1) (DAGK141)
   1,2-Diacyl-sn-glycerol (ditetradec-7-enoyl, n-C14:1) + ATP -> ADP + H+ + 1,2-ditetradec-7-enoyl-sn-glycerol 3-phosphate  (cytosol)

37. Glycerol-3-phosphate acyltransferase (C16:1) (G3PAT161), EC 2.3.1.15
   Glycerol 3-phosphate + Cis-hexadec-9-enoyl-[acyl-carrier protein] (n-C16:1) -> 1-hexadec-9-enoyl-sn-glycerol 3-phosphate + Acyl carrier protein  (cytosol)
   Genes: k141_120_59

38. 1-hexadec-7-enoyl-sn-glycerol 3-phosphate O-acyltransferase (n-C16:1) (AGPAT161), EC 2.3.1.51
   1-hexadec-9-enoyl-sn-glycerol 3-phosphate + Cis-hexadec-9-enoyl-[acyl-carrier protein] (n-C16:1) -> Acyl carrier protein + 1,2-dihexadec-9-enoyl-sn-glycerol 3-phosphate  (cytosol)
   Genes: k141_14_15 or k141_87_34

39. CDP-diacylglycerol synthetase (n-C16:1) (DASYN161), EC 2.7.7.41
   CTP + H+ + 1,2-dihexadec-9-enoyl-sn-glycerol 3-phosphate -> CDP-1,2-dihexadec-9-enoylglycerol + Diphosphate  (cytosol)
   Genes: k141_14_16 or k141_94_60

40. Phosphatidylglycerol synthase (n-C16:1) (PGSA161), EC 2.7.8.5
   CDP-1,2-dihexadec-9-enoylglycerol + Glycerol 3-phosphate -> CMP + H+ + Phosphatidylglycerophosphate (dihexadec-9-enoyl, n-C16:1)  (cytosol)
   Genes: k141_119_72

41. Phosphatidylglycerol phosphate phosphatase (n-C16:1) (PGPP161), EC 3.1.3.27
   H2O + Phosphatidylglycerophosphate (dihexadec-9-enoyl, n-C16:1) -> Phosphatidylglycerol (dihexadec-9-enoyl, n-C16:1) + Phosphate  (cytosol)
   Genes: k141_19_10 or k141_42_14

42. Phosphatidylserine syntase (n-C16:1) (PSSA161), EC 2.7.8.8
   CDP-1,2-dihexadec-9-enoylglycerol + L-Serine -> CMP + H+ + Phosphatidylserine (dihexadec-9-enoyl, n-C16:1)  (cytosol)
   Genes: k141_119_126

43. Phosphatidylserine decarboxylase (n-C16:1) (PSD161), EC 4.1.1.65
   H+ + Phosphatidylserine (dihexadec-9-enoyl, n-C16:1) -> CO2 + Phosphatidylethanolamine (dihexadec-9enoyl, n-C16:1)  (cytosol)
   Genes: k141_119_127

44. Phosphatidate phosphatase (n-C16:1) (PAPA161)
   H2O + 1,2-dihexadec-9-enoyl-sn-glycerol 3-phosphate -> 1,2-Diacyl-sn-glycerol (dihexadec-9-enoyl, n-C16:1) + Phosphate  (cytosol)
   Genes: k141_19_10

45. Diacylglycerol kinase (n-C16:1) (DAGK161)
   1,2-Diacyl-sn-glycerol (dihexadec-9-enoyl, n-C16:1) + ATP -> ADP + H+ + 1,2-dihexadec-9-enoyl-sn-glycerol 3-phosphate  (cytosol)

46. Phosphatidylglycerol synthase (n-C14:0) (PGSA140)
   CDP-1,2-ditetradecanoylglycerol + Glycerol 3-phosphate -> CMP + H+ + Phosphatidylglycerophosphate (ditetradecanoyl, n-C14:0)  (cytosol)
   Genes: k141_119_72

47. Phosphatidylglycerol phosphate phosphatase (n-C14:0) (PGPP140)
   H2O + Phosphatidylglycerophosphate (ditetradecanoyl, n-C14:0) -> Phosphatidylglycerol (ditetradecanoyl, n-C14:0) + Phosphate  (cytosol)
   Genes: k141_19_10 or k141_42_14

48. Phosphatidylglycerol synthase (n-C16:0) (PGSA160), EC 2.7.8.5
   CDP-1,2-dihexadecanoylglycerol + Glycerol 3-phosphate -> CMP + H+ + Phosphatidylglycerophosphate (dihexadecanoyl, n-C16:0)  (cytosol)
   Genes: k141_119_72 or k141_42_12

49. Phosphatidylglycerol phosphate phosphatase (n-C16:0) (PGPP160), EC 3.1.3.27
   H2O + Phosphatidylglycerophosphate (dihexadecanoyl, n-C16:0) -> Phosphatidylglycerol (dihexadecanoyl, n-C16:0) + Phosphate  (cytosol)
   Genes: k141_19_10 or k141_42_14

50. Cardiolipin synthase (n-C16:0) (CLPNS160)
   2 Phosphatidylglycerol (dihexadecanoyl, n-C16:0) <-> Cardiolipin (tetrahexadecanoyl, n-C16:0) + Glycerol  (cytosol)
   Genes: k141_94_88

51. Phosphatidylglycerol synthase (n-C18:0) (PGSA180), EC 2.7.8.5
   CDP-1,2-dioctadecanoylglycerol + Glycerol 3-phosphate -> CMP + H+ + Phosphatidylglycerophosphate (dioctadecanoyl, n-C18:0)  (cytosol)
   Genes: k141_119_72

52. Phosphatidylglycerol phosphate phosphatase (n-C18:0) (PGPP180), EC 3.1.3.27
   H2O + Phosphatidylglycerophosphate (dioctadecanoyl, n-C18:0) -> Phosphatidylglycerol (dioctadecanoyl, n-C18:0) + Phosphate  (cytosol)
   Genes: k141_19_10 or k141_42_14

53. Phosphatidylglycerol synthase (n-C18:1) (PGSA181), EC 2.7.8.5
   CDP-1,2-dioctadec-11-enoylglycerol + Glycerol 3-phosphate -> CMP + H+ + Phosphatidylglycerophosphate (dioctadec-11-enoyl, n-C18:1)  (cytosol)
   Genes: k141_119_72

54. Phosphatidylglycerol phosphate phosphatase (n-C18:1) (PGPP181), EC 3.1.3.27
   H2O + Phosphatidylglycerophosphate (dioctadec-11-enoyl, n-C18:1) -> Phosphatidylglycerol (dioctadec-11-enoyl, n-C18:1) + Phosphate  (cytosol)
   Genes: k141_19_10 or k141_42_14

55. Glycerophosphodiester phosphodiesterase (Glycerophosphoglycerol) (GPDDA4), EC 3.1.4.46
   Glycerophosphoglycerol + H2O -> Glycerol 3-phosphate + Glycerol + H+  (cytosol)
   Genes: k141_71_35 or k141_87_157 or k141_87_158

56. Lysophospholipase L2 (2-acylglycerophosphoethanolamine, n-C12:0) (LPLIPAL2E120)
   2-Acyl-sn-glycero-3-phosphoethanolamine (n-C12:0) + H2O -> Dodecanoate (n-C12:0) + Sn-Glycero-3-phosphoethanolamine + H+  (cytosol)

57. Glycerophosphodiester phosphodiesterase (Glycerophosphoethanolamine) (GPDDA2), EC 3.1.4.2, 3.1.4.46
   Sn-Glycero-3-phosphoethanolamine + H2O -> Ethanolamine + Glycerol 3-phosphate + H+  (cytosol)
   Genes: k141_71_35 or k141_87_157 or k141_87_158 or k141_87_69

58. Lysophospholipase L2 (2-acylglycerophosphoethanolamine, n-C14:1) (LPLIPAL2E141)
   2-Acyl-sn-glycero-3-phosphoethanolamine (n-C14:1) + H2O -> Sn-Glycero-3-phosphoethanolamine + H+ + Tetradecenoate (n-C14:1)  (cytosol)

59. Lysophospholipase L2 (2-acylglycerophosphoethanolamine, n-C16:1) (LPLIPAL2E161)
   2-Acyl-sn-glycero-3-phosphoethanolamine (n-C16:1) + H2O -> Sn-Glycero-3-phosphoethanolamine + H+ + Hexadecenoate (n-C16:1)  (cytosol)

60. Phosphatidylglycerol phosphate phosphatase (periplasm, n-C14:0) (PGPP120pp), EC 3.1.3.27
   H2O + Phosphatidylglycerophosphate (didodecanoyl, n-C12:0) -> Phosphatidylglycerol (didodecanoyl, n-C12:0) + Phosphate  (periplasm)
   Genes: k141_19_10 or k141_42_14

61. Cardiolipin synthase (periplasmic, n-C12:0) (CLPNS120pp)
   2 Phosphatidylglycerol (didodecanoyl, n-C12:0) <-> Cardiolipin (tetradodecanoyl, n-C12:0) + Glycerol  (periplasm)
   Genes: k141_119_27 or k141_68_213 or k141_94_88

62. Cardiolipin hydrolase (periplasm, n-C12:0) (CLPNH120pp)
   Cardiolipin (tetradodecanoyl, n-C12:0) + H2O -> H+ + 1,2-didodecanoyl-sn-glycerol 3-phosphate + Phosphatidylglycerol (didodecanoyl, n-C12:0)  (periplasm)

63. Phosphatidate phosphatase (periplasmic, n-C12:0) (PAPA120pp)
   H2O + 1,2-didodecanoyl-sn-glycerol 3-phosphate -> 1,2-Diacyl-sn-glycerol (didodecanoyl, n-C12:0) + Phosphate  (periplasm)
   Genes: k141_19_10

64. Phospholipase A1 (phosphatidylglycerol, n-C12:0) (periplasm) (PLIPA1G120pp)
   H2O + Phosphatidylglycerol (didodecanoyl, n-C12:0) -> 2-Acyl-sn-glycero-3-phosphoglycerol (n-C12:0) + Dodecanoate (n-C12:0) + H+  (periplasm)

65. Cardiolipin synthase (periplasmic, n-C14:0) (CLPNS140pp)
   2 Phosphatidylglycerol (ditetradecanoyl, n-C14:0) <-> Cardiolipin (tetratetradecanoyl, n-C14:0) + Glycerol  (periplasm)
   Genes: k141_119_27 or k141_68_213 or k141_94_88

66. Cardiolipin hydrolase (periplasm, n-C14:0) (CLPNH140pp)
   Cardiolipin (tetratetradecanoyl, n-C14:0) + H2O -> H+ + 1,2-ditetradecanoyl-sn-glycerol 3-phosphate + Phosphatidylglycerol (ditetradecanoyl, n-C14:0)  (periplasm)

67. Phosphatidate phosphatase (periplasmic, n-C14:0) (PAPA140pp)
   H2O + 1,2-ditetradecanoyl-sn-glycerol 3-phosphate -> 1,2-Diacyl-sn-glycerol (ditetradecanoyl, n-C14:0) + Phosphate  (periplasm)
   Genes: k141_19_10

68. Cardiolipin synthase (periplasmic, n-C14:1) (CLPNS141pp)
   2 Phosphatidylglycerol (ditetradec-7-enoyl, n-C14:1) <-> Cardiolipin (tetratetradec-7-enoyl, n-C14:1) + Glycerol  (periplasm)
   Genes: k141_119_27 or k141_68_213 or k141_94_88

69. Cardiolipin hydrolase (periplasm, n-C14:1) (CLPNH141pp)
   Cardiolipin (tetratetradec-7-enoyl, n-C14:1) + H2O -> H+ + 1,2-ditetradec-7-enoyl-sn-glycerol 3-phosphate + Phosphatidylglycerol (ditetradec-7-enoyl, n-C14:1)  (periplasm)

70. Phosphatidate phosphatase (periplasmic, n-C14:1) (PAPA141pp)
   H2O + 1,2-ditetradec-7-enoyl-sn-glycerol 3-phosphate -> 1,2-Diacyl-sn-glycerol (ditetradec-7-enoyl, n-C14:1) + Phosphate  (periplasm)
   Genes: k141_19_10

71. Phospholipase A1 (phosphatidylglycerol, n-C14:1) (periplasm) (PLIPA1G141pp)
   H2O + Phosphatidylglycerol (ditetradec-7-enoyl, n-C14:1) -> 2-Acyl-sn-glycero-3-phosphoglycerol (n-C14:1) + H+ + Tetradecenoate (n-C14:1)  (periplasm)

72. Cardiolipin synthase (periplasmic, n-C16:0) (CLPNS160pp)
   2 Phosphatidylglycerol (dihexadecanoyl, n-C16:0) <-> Cardiolipin (tetrahexadecanoyl, n-C16:0) + Glycerol  (periplasm)
   Genes: k141_119_27 or k141_68_213 or k141_94_88

73. Cardiolipin hydrolase (periplasm, n-C16:0) (CLPNH160pp)
   Cardiolipin (tetrahexadecanoyl, n-C16:0) + H2O -> H+ + 1,2-dihexadecanoyl-sn-glycerol 3-phosphate + Phosphatidylglycerol (dihexadecanoyl, n-C16:0)  (periplasm)

74. Phosphatidate phosphatase (periplasmic, n-C16:0) (PAPA160pp), EC 3.1.3.4
   H2O + 1,2-dihexadecanoyl-sn-glycerol 3-phosphate -> 1,2-Diacyl-sn-glycerol (dihexadecanoyl, n-C16:0) + Phosphate  (periplasm)
   Genes: k141_19_10

75. Cardiolipin synthase (periplasmic, n-C16:1) (CLPNS161pp)
   2 Phosphatidylglycerol (dihexadec-9-enoyl, n-C16:1) <-> Cardiolipin (tetrahexadec-9-enoyl, n-C16:1) + Glycerol  (periplasm)
   Genes: k141_119_27 or k141_68_213 or k141_94_88

76. Cardiolipin hydrolase (periplasm, n-C16:1) (CLPNH161pp)
   Cardiolipin (tetrahexadec-9-enoyl, n-C16:1) + H2O -> H+ + 1,2-dihexadec-9-enoyl-sn-glycerol 3-phosphate + Phosphatidylglycerol (dihexadec-9-enoyl, n-C16:1)  (periplasm)

77. Phosphatidate phosphatase (periplasmic, n-C16:1) (PAPA161pp)
   H2O + 1,2-dihexadec-9-enoyl-sn-glycerol 3-phosphate -> 1,2-Diacyl-sn-glycerol (dihexadec-9-enoyl, n-C16:1) + Phosphate  (periplasm)
   Genes: k141_19_10

78. Phospholipase A1 (phosphatidylglycerol, n-C16:1) (periplasm) (PLIPA1G161pp)
   H2O + Phosphatidylglycerol (dihexadec-9-enoyl, n-C16:1) -> 2-Acyl-sn-glycero-3-phosphoglycerol (n-C16:1) + H+ + Hexadecenoate (n-C16:1)  (periplasm)

79. Cardiolipin synthase (periplasmic, n-C18:0) (CLPNS180pp)
   2 Phosphatidylglycerol (dioctadecanoyl, n-C18:0) <-> Cardiolipin (tetraoctadecanoyl, n-C18:0) + Glycerol  (periplasm)
   Genes: k141_119_27 or k141_68_213 or k141_94_88

80. Cardiolipin hydrolase (periplasm, n-C18:0) (CLPNH180pp)
   Cardiolipin (tetraoctadecanoyl, n-C18:0) + H2O -> H+ + 1,2-dioctadecanoyl-sn-glycerol 3-phosphate + Phosphatidylglycerol (dioctadecanoyl, n-C18:0)  (periplasm)

81. Phosphatidate phosphatase (periplasmic, n-C18:0) (PAPA180pp)
   H2O + 1,2-dioctadecanoyl-sn-glycerol 3-phosphate -> 1,2-Diacyl-sn-glycerol (dioctadecanoyl, n-C18:0) + Phosphate  (periplasm)
   Genes: k141_19_10

82. Cardiolipin synthase (periplasmic, n-C18:1) (CLPNS181pp)
   2 Phosphatidylglycerol (dioctadec-11-enoyl, n-C18:1) <-> Cardiolipin (tetraoctadec-11-enoyl, n-C18:1) + Glycerol  (periplasm)
   Genes: k141_119_27 or k141_68_213 or k141_94_88

83. Cardiolipin hydrolase (periplasm, n-C18:1) (CLPNH181pp)
   Cardiolipin (tetraoctadec-11-enoyl, n-C18:1) + H2O -> H+ + 1,2-dioctadec-11-enoyl-sn-glycerol 3-phosphate + Phosphatidylglycerol (dioctadec-11-enoyl, n-C18:1)  (periplasm)

84. Phosphatidate phosphatase (periplasmic, n-C18:1) (PAPA181pp)
   H2O + 1,2-dioctadec-11-enoyl-sn-glycerol 3-phosphate -> 1,2-Diacyl-sn-glycerol (dioctadec-11-enoyl, n-C18:1) + Phosphate  (periplasm)
   Genes: k141_19_10

85. Phospholipase A1  phosphatidylglycerol  n C181   periplasm (PLIPA1G181d11pp)
   H2O + Phosphatidylglycerol (dioctadec-11-enoyl, n-C18:1) -> 2-Acyl-sn-glycero-3-phosphoglycerol (n-C18:1) + H+ + Vaccenic acid  (periplasm)

86. Phosphatidylglycerol phosphate phosphatase (periplasm, n-C14:0) (PGPP140pp)
   H2O + Phosphatidylglycerophosphate (ditetradecanoyl, n-C14:0) -> Phosphatidylglycerol (ditetradecanoyl, n-C14:0) + Phosphate  (periplasm)
   Genes: k141_19_10 or k141_42_14

87. Phosphatidylglycerol phosphate phosphatase (periplasm, n-C14:1) (PGPP141pp)
   H2O + Phosphatidylglycerophosphate (ditetradec-7-enoyl, n-C14:1) -> Phosphatidylglycerol (ditetradec-7-enoyl, n-C14:1) + Phosphate  (periplasm)
   Genes: k141_19_10 or k141_42_14

88. Phosphatidylglycerol phosphate phosphatase (periplasm, n-C16:0) (PGPP160pp), EC 3.1.3.27
   H2O + Phosphatidylglycerophosphate (dihexadecanoyl, n-C16:0) -> Phosphatidylglycerol (dihexadecanoyl, n-C16:0) + Phosphate  (periplasm)
   Genes: k141_19_10 or k141_42_14

89. Phosphatidylglycerol phosphate phosphatase (periplasm, n-C16:1) (PGPP161pp), EC 3.1.3.27
   H2O + Phosphatidylglycerophosphate (dihexadec-9-enoyl, n-C16:1) -> Phosphatidylglycerol (dihexadec-9-enoyl, n-C16:1) + Phosphate  (periplasm)
   Genes: k141_19_10 or k141_42_14

90. Phosphatidylglycerol phosphate phosphatase (periplasm, n-C18:0) (PGPP180pp), EC 3.1.3.27
   H2O + Phosphatidylglycerophosphate (dioctadecanoyl, n-C18:0) -> Phosphatidylglycerol (dioctadecanoyl, n-C18:0) + Phosphate  (periplasm)
   Genes: k141_19_10 or k141_42_14

91. Phosphatidylglycerol phosphate phosphatase (periplasm, n-C18:1) (PGPP181pp), EC 3.1.3.27
   H2O + Phosphatidylglycerophosphate (dioctadec-11-enoyl, n-C18:1) -> Phosphatidylglycerol (dioctadec-11-enoyl, n-C18:1) + Phosphate  (periplasm)
   Genes: k141_19_10 or k141_42_14

92. Phospholipase A1 (phosphatidylethanolamine, n-C12:0) (periplasm) (PLIPA1E120pp)
   H2O + Phosphatidylethanolamine (didodecanoyl, n-C12:0) -> 2-Acyl-sn-glycero-3-phosphoethanolamine (n-C12:0) + Dodecanoate (n-C12:0) + H+  (periplasm)

93. Phospholipase A1 (phosphatidylethanolamine, n-C14:0) (periplasm) (PLIPA1E140pp)
   H2O + Phosphatidylethanolamine (ditetradecanoyl, n-C14:0) -> 2-Acyl-sn-glycero-3-phosphoethanolamine (n-C14:0) + H+ + Tetradecanoate (n-C14:0)  (periplasm)

94. Phospholipase A1 (phosphatidylethanolamine, n-C14:1) (periplasm) (PLIPA1E141pp)
   H2O + Phosphatidylethanolamine (ditetradec-7-enoyl, n-C14:1) -> 2-Acyl-sn-glycero-3-phosphoethanolamine (n-C14:1) + H+ + Tetradecenoate (n-C14:1)  (periplasm)

95. Phospholipase A1 (phosphatidylethanolamine, n-C16:0) (periplasm) (PLIPA1E160pp), EC 3.1.1.32
   H2O + Phosphatidylethanolamine (dihexadecanoyl, n-C16:0) -> 2-Acyl-sn-glycero-3-phosphoethanolamine (n-C16:0) + H+ + Hexadecanoate (n-C16:0)  (periplasm)

96. Phospholipase A1 (phosphatidylethanolamine, n-C16:1) (periplasm) (PLIPA1E161pp)
   H2O + Phosphatidylethanolamine (dihexadec-9enoyl, n-C16:1) -> 2-Acyl-sn-glycero-3-phosphoethanolamine (n-C16:1) + H+ + Hexadecenoate (n-C16:1)  (periplasm)

97. Phospholipase A1 (phosphatidylethanolamine, n-C18:0) (periplasm) (PLIPA1E180pp), EC 3.1.1.32
   H2O + Phosphatidylethanolamine (dioctadecanoyl, n-C18:0) -> 2-Acyl-sn-glycero-3-phosphoethanolamine (n-C18:0) + H+ + Octadecanoate (n-C18:0)  (periplasm)

98. Phospholipase A1 (phosphatidylethanolamine, n-C18:1) (periplasm) (PLIPA1E181pp)
   H2O + Phosphatidylethanolamine (dioctadec-11-enoyl, n-C18:1) -> 2-Acyl-sn-glycero-3-phosphoethanolamine (n-C18:1) + H+ + Octadecenoate (n-C18:1)  (periplasm)

99. Diacylglycerol kinase (n-C14:0) (DAGK140)
   1,2-Diacyl-sn-glycerol (ditetradecanoyl, n-C14:0) + ATP -> ADP + H+ + 1,2-ditetradecanoyl-sn-glycerol 3-phosphate  (cytosol)

100. CDP-diacylglycerol synthetase (n-C14:0) (DASYN140), EC 2.7.7.41
   CTP + H+ + 1,2-ditetradecanoyl-sn-glycerol 3-phosphate -> CDP-1,2-ditetradecanoylglycerol + Diphosphate  (cytosol)
   Genes: k141_14_16 or k141_94_60

101. Phosphatidate phosphatase (n-C14:0) (PAPA140)
   H2O + 1,2-ditetradecanoyl-sn-glycerol 3-phosphate -> 1,2-Diacyl-sn-glycerol (ditetradecanoyl, n-C14:0) + Phosphate  (cytosol)
   Genes: k141_19_10

102. Diacylglycerol kinase (n-C16:0) (DAGK160), EC 2.7.1.107
   1,2-Diacyl-sn-glycerol (dihexadecanoyl, n-C16:0) + ATP -> ADP + H+ + 1,2-dihexadecanoyl-sn-glycerol 3-phosphate  (cytosol)

103. CDP-diacylglycerol synthetase (n-C16:0) (DASYN160), EC 2.7.7.41
   CTP + H+ + 1,2-dihexadecanoyl-sn-glycerol 3-phosphate -> CDP-1,2-dihexadecanoylglycerol + Diphosphate  (cytosol)
   Genes: k141_14_16 or k141_94_60

104. Phosphatidate phosphatase (n-C16:0) (PAPA160), EC 3.1.3.4
   H2O + 1,2-dihexadecanoyl-sn-glycerol 3-phosphate -> 1,2-Diacyl-sn-glycerol (dihexadecanoyl, n-C16:0) + Phosphate  (cytosol)
   Genes: k141_19_10

105. Diacylglycerol kinase (n-C18:0) (DAGK180)
   1,2-Diacyl-sn-glycerol (dioctadecanoyl, n-C18:0) + ATP -> ADP + H+ + 1,2-dioctadecanoyl-sn-glycerol 3-phosphate  (cytosol)

106. CDP-diacylglycerol synthetase (n-C18:0) (DASYN180), EC 2.7.7.41
   CTP + H+ + 1,2-dioctadecanoyl-sn-glycerol 3-phosphate -> CDP-1,2-dioctadecanoylglycerol + Diphosphate  (cytosol)
   Genes: k141_14_16 or k141_94_60

107. Phosphatidate phosphatase (n-C18:0) (PAPA180)
   H2O + 1,2-dioctadecanoyl-sn-glycerol 3-phosphate -> 1,2-Diacyl-sn-glycerol (dioctadecanoyl, n-C18:0) + Phosphate  (cytosol)
   Genes: k141_19_10

108. Diacylglycerol kinase (n-C18:1) (DAGK181)
   1,2-Diacyl-sn-glycerol (dioctadec-11-enoyl, n-C18:1) + ATP -> ADP + H+ + 1,2-dioctadec-11-enoyl-sn-glycerol 3-phosphate  (cytosol)

109. CDP-diacylglycerol synthetase (n-C18:1) (DASYN181), EC 2.7.7.41
   CTP + H+ + 1,2-dioctadec-11-enoyl-sn-glycerol 3-phosphate -> CDP-1,2-dioctadec-11-enoylglycerol + Diphosphate  (cytosol)
   Genes: k141_14_16 or k141_94_60

110. Phosphatidate phosphatase (n-C18:1) (PAPA181)
   H2O + 1,2-dioctadec-11-enoyl-sn-glycerol 3-phosphate -> 1,2-Diacyl-sn-glycerol (dioctadec-11-enoyl, n-C18:1) + Phosphate  (cytosol)
   Genes: k141_19_10